ATLASmodel_new (apachecolab/GEM-Generation-Pipeline): Isoflavonoid biosynthesis
Organism: an organism or community that the file does not name
36 reactions.
The model file names no subsystems; reactions are grouped by the subsystem or pathway that their identifiers have in BiGG, VMH, KEGG or MetaCyc, so a group may be only a fragment of its pathway.

1. R6497
   NADPH + H+ + 2',7-Dihydroxy-4',5'-methylenedioxyisoflavone <=> NADP+|NADP|Nicotinamideadenine dinucleotide phosphate|beta-Nicotinamideadenine dinucleotide phosphate|TPN|Triphosphopyridinenucleotide| + (+)-Sophorol
   KEGG R07747

2. R877
   NADPH + H+ + (-)-Vestitone <=> NADP+|NADP|Nicotinamideadenine dinucleotide phosphate|beta-Nicotinamideadenine dinucleotide phosphate|TPN|Triphosphopyridinenucleotide| + 7,2'-Dihydroxy-4'-methoxy-isoflavanol
   KEGG R07737

3. R6608
   NADPH + H+ + Biochanin A <=> NADP+|NADP|Nicotinamideadenine dinucleotide phosphate|beta-Nicotinamideadenine dinucleotide phosphate|TPN|Triphosphopyridinenucleotide| + Dihydrobiochanin A
   KEGG R02954

4. R6632
   NADPH + H+ + 2'-Hydroxyformononetin <=> NADP+|NADP|Nicotinamideadenine dinucleotide phosphate|beta-Nicotinamideadenine dinucleotide phosphate|TPN|Triphosphopyridinenucleotide| + (-)-Vestitone
   KEGG R06562

5. R6713
   NADPH + H+ + 2'-Hydroxydaidzein <=> NADP+|NADP|Nicotinamideadenine dinucleotide phosphate|beta-Nicotinamideadenine dinucleotide phosphate|TPN|Triphosphopyridinenucleotide| + 2'-Hydroxydihydrodaidzein
   KEGG R03962

6. R12896
   NADPH + Oxygen + H+ + Genistein <=> H2O + NADP+|NADP|Nicotinamideadenine dinucleotide phosphate|beta-Nicotinamideadenine dinucleotide phosphate|TPN|Triphosphopyridinenucleotide| + 2'-Hydroxygenistein
   KEGG R06607

7. R13195
   NADPH + Oxygen + H+ + Liquiritigenin <=> H2O + NADP+|NADP|Nicotinamideadenine dinucleotide phosphate|beta-Nicotinamideadenine dinucleotide phosphate|TPN|Triphosphopyridinenucleotide| + 6,7,4'-Trihydroxyflavanone
   KEGG R07711

8. R14010
   NADPH + Oxygen + H+ + Biochanin A <=> H2O + NADP+|NADP|Nicotinamideadenine dinucleotide phosphate|beta-Nicotinamideadenine dinucleotide phosphate|TPN|Triphosphopyridinenucleotide| + 2'-Hydroxybiochanin A
   KEGG R06561

9. R14011
   NADPH + Oxygen + H+ + Biochanin A <=> H2O + NADP+|NADP|Nicotinamideadenine dinucleotide phosphate|beta-Nicotinamideadenine dinucleotide phosphate|TPN|Triphosphopyridinenucleotide| + Pratensein
   KEGG R07776

10. R14261
   NADPH + Oxygen + H+ + Formononetin <=> H2O + NADP+|NADP|Nicotinamideadenine dinucleotide phosphate|beta-Nicotinamideadenine dinucleotide phosphate|TPN|Triphosphopyridinenucleotide| + 2'-Hydroxyformononetin
   KEGG R06560

11. R14262
   NADPH + Oxygen + H+ + Formononetin <=> H2O + NADP+|NADP|Nicotinamideadenine dinucleotide phosphate|beta-Nicotinamideadenine dinucleotide phosphate|TPN|Triphosphopyridinenucleotide| + Calycosin
   KEGG R03006

12. R14792
   H2O + NADP+|NADP|Nicotinamideadenine dinucleotide phosphate|beta-Nicotinamideadenine dinucleotide phosphate|TPN|Triphosphopyridinenucleotide| + 3,6,9-Trihydroxypterocarpan <=> NADPH + Oxygen + H+ + 3,9-Dihydroxypterocarpan
   KEGG R03452

13. R137559
   NADPH + H+ + 2',7-Dihydroxy-4',5'-methylenedioxyisoflavone <=> NADP+|NADP|Nicotinamideadenine dinucleotide phosphate|beta-Nicotinamideadenine dinucleotide phosphate|TPN|Triphosphopyridinenucleotide| + (-)-Sophorol
   KEGG R07751

14. R27818
   CoA|CoenzymeA|CoA-SH| + Malonylglycitin <=> Malonyl-CoA + Glycitin
   KEGG R07719

15. R42306
   UDP-glucose + Glycitein <=> UDP + Glycitin
   KEGG R07718

16. R27842
   CoA|CoenzymeA|CoA-SH| + Formononetin 7-O-glucoside-6''-O-malonate <=> Malonyl-CoA + Ononin
   KEGG R07731

17. R27843
   CoA|CoenzymeA|CoA-SH| + Medicarpin 3-O-glucoside-6'-malonate <=> Malonyl-CoA + (-)-Medicocarpin
   KEGG R07741

18. R42520
   UDP-glucose + (+)-Medicarpin <=> UDP + (-)-Medicocarpin
   KEGG R07740

19. R28267
   CoA|CoenzymeA|CoA-SH| + Biochanin A 7-O-(6-O-malonyl-beta-D-glucoside) <=> Malonyl-CoA + Biochanin A-beta-D-glucoside
   KEGG R06796

20. R42479
   UDP-glucose + Biochanin A <=> UDP + Biochanin A-beta-D-glucoside
   KEGG R06795

21. R28304
   CoA|CoenzymeA|CoA-SH| + Malonyldaidzin <=> Malonyl-CoA + Daidzin
   KEGG R07721

22. R42651
   UDP-glucose + Daidzein <=> UDP + Daidzin
   KEGG R07720

23. R28305
   CoA|CoenzymeA|CoA-SH| + Malonylgenistin <=> Malonyl-CoA + Genistein 7-O-beta-D-glucoside
   KEGG R07757

24. R42596
   UDP-glucose + Genistein <=> UDP + Genistein 7-O-beta-D-glucoside
   KEGG R02932

25. R42483
   UDP-glucose + Formononetin <=> UDP + Ononin
   KEGG R07729

26. R42653
   UDP-glucose + (-)-Maackiain <=> UDP + Trifolirhizin
   KEGG R07753

27. R47301
   Dimethylallyl diphosphate + 3,6,9-Trihydroxypterocarpan <=> Diphosphate + Glyceocarpin
   KEGG R07271

28. R132316
   2-Hydroxy-2,3-dihydrogenistein <=> H2O + Genistein
   KEGG R06793

29. R24561
   S-Adenosyl-L-homocysteine|S-Adenosylhomocysteine| + Prunetin <=> S-Adenosyl-L-methionine|S-Adenosylmethionine|AdoMet|SAM| + Genistein
   KEGG R06794

30. R24562
   S-Adenosyl-L-homocysteine|S-Adenosylhomocysteine| + Biochanin A <=> S-Adenosyl-L-methionine|S-Adenosylmethionine|AdoMet|SAM| + Genistein
   KEGG R02931

31. R24744
   S-Adenosyl-L-homocysteine|S-Adenosylhomocysteine| + Isoformononetin <=> S-Adenosyl-L-methionine|S-Adenosylmethionine|AdoMet|SAM| + Daidzein
   KEGG R07724

32. R24745
   S-Adenosyl-L-methionine|S-Adenosylmethionine|AdoMet|SAM| + Daidzein <=> S-Adenosyl-L-homocysteine|S-Adenosylhomocysteine| + Formononetin
   KEGG R06564

33. R25007
   S-Adenosyl-L-homocysteine|S-Adenosylhomocysteine| + 2,7-Dihydroxy-4'-methoxyisoflavanone <=> S-Adenosyl-L-methionine|S-Adenosylmethionine|AdoMet|SAM| + 2,7,4'-Trihydroxyisoflavanone
   KEGG R07722

34. R132324
   2,7,4'-Trihydroxyisoflavanone <=> H2O + Daidzein
   KEGG R07317

35. R132326
   2,7-Dihydroxy-4'-methoxyisoflavanone <=> H2O + Formononetin
   KEGG R07723

36. R132329
   2,6,7,4'-Tetrahydroxyisoflavanone <=> H2O + 4',6,7-Trihydroxyisoflavone
   KEGG R07716